DNA replication - Alicycliphilus denitrificans K601
KEGG pathway adk03030
Organism: Alicycliphilus denitrificans K601 (Prokaryotes > Bacteria > Betaproteobacteria > Alicycliphilus)
Genes are placed on KEGG's reference pathway by orthology. The organism may not use every step.
Only part of this genome's gene assignments is listed here.
Class: Genetic Information Processing > Replication and repair

A complex network of interacting proteins and enzymes is required for DNA replication. Generally, DNA replication follows a multistep enzymatic pathway. At the DNA replication fork, a DNA helicase (DnaB or MCM complex) precedes the DNA synthetic machinery and unwinds the duplex parental DNA in cooperation with the SSB or RPA. On the leading strand, replication occurs continuously in a 5 to 3 direction, whereas on the lagging strand, DNA replication occurs discontinuously by synthesis and joining of short Okazaki fragments. In prokaryotes, the leading strand replication apparatus consists of a DNA polymerase (pol III core), a sliding clamp (beta), and a clamp loader (gamma delta complex). The DNA primase (DnaG) is needed to form RNA primers. Normally, during replication of the lagging-strand DNA template, an RNA primer is removed either by an RNase H or by the 5 to 3 exonuclease activity of DNA pol I, and the DNA ligase joins the Okazaki fragments. In eukaryotes, three DNA polymerases (alpha, delta, and epsilon) have been identified. DNA primase forms a permanent complex with DNA polymerase alpha. PCNA and RFC function as a clamp and a clamp loader. FEN 1 and RNase H1 remove the RNA from the Okazaki fragments and DNA ligase I joins the DNA.

Genes
* Alide2_2446: DNA ligase, NAD-dependent [K01972; EC 6.5.1.2]
* Alide2_1327: replicative DNA helicase [K02314; EC 5.6.2.3]
* Alide2_3599: DNA primase [K02316; EC 2.7.7.101]
* Alide2_4804: DNA primase catalytic core domain protein [K02316; EC 2.7.7.101]
* Alide2_3637: DNA polymerase I [K02335; EC 2.7.7.7]
* Alide2_3018: DNA polymerase III, alpha subunit [K02337; EC 2.7.7.7]
* Alide2_0002: DNA polymerase III, beta subunit [K02338; EC 2.7.7.7]
* Alide2_2362: DNA polymerase III chi subunit HolC [K02339; EC 2.7.7.7]
* Alide2_4462: DNA polymerase III, delta subunit [K02340; EC 2.7.7.7]
* Alide2_3195: DNA-directed DNA polymerase [K02341; EC 2.7.7.7]
* Alide2_0022: DNA-directed DNA polymerase [K02342; EC 2.7.7.7]
* Alide2_2403: DNA polymerase III, epsilon subunit [K02342; EC 2.7.7.7]
* Alide2_4136: Exonuclease RNase T and DNA polymerase III [K02342; EC 2.7.7.7]
* Alide2_2638: DNA polymerase III, subunits gamma and tau [K02343; EC 2.7.7.7]
* Alide2_3162: Ribonuclease H [K03469; EC 3.1.26.4]
* Alide2_3456: Ribonuclease H [K03470; EC 3.1.26.4]
